Pathway: Metabolic pathways - Candidatus Endolissoclinum faulkneri L2 (part 2 of 4)
KEGG pathway thal01100
Organism: Candidatus Endolissoclinum faulkneri L2 (Prokaryotes > Bacteria > Alphaproteobacteria > Endolissoclinum)
The steps and any description are KEGG's general ones. This genome's genes are matched to them by orthology.

dTDP-L-Rha biosynthesis, Glc-1P => dTDP-L-Rha (module M00793, complete in this genome)
3) dTDP-4-oxo-6-deoxy-D-glucose <=> dTDP-4-dehydro-beta-L-rhamnose (R06514, EC 5.1.3.13). Catalysed by dTDP-4-dehydrorhamnose 3,5-epimerase: rfbC (A1OE_1033).
4) dTDP-4-dehydro-beta-L-rhamnose <=> dTDP-L-rhamnose. dTDP-L-rhamnose + NADP+ <=> dTDP-4-dehydro-beta-L-rhamnose + NADPH + H+ (R02777, EC 1.1.1.133). Catalysed by dTDP-4-dehydrorhamnose reductase: rfbD (A1OE_862).

Lipoic acid biosynthesis, plants and bacteria, octanoyl-ACP => dihydrolipoyl-E2/H (module M00881, complete in this genome)
1) Octanoyl-[acp] <=> [Lipoyl-carrier protein E2]-N6-octanoyl-L-lysine. Octanoyl-[acp] + Lipoyl-carrier protein E2 <=> [Lipoyl-carrier protein E2]-N6-octanoyl-L-lysine + Acyl-carrier protein (R12427, EC 2.3.1.181). Catalysed by lipoyl(octanoyl) transferase: lipB (A1OE_1277).
2) [Lipoyl-carrier protein E2]-N6-octanoyl-L-lysine <=> Enzyme N6-(dihydrolipoyl)lysine. [Lipoyl-carrier protein E2]-N6-octanoyl-L-lysine + [Fe-S] cluster scaffold protein carrying a [4Fe-4S]2+ cluster + 2 S-Adenosyl-L-methionine + 2 Reduced [2Fe-2S] ferredoxin + 8 H+ <=> Enzyme N6-(dihydrolipoyl)lysine + [Fe-S] cluster scaffold protein + 2 Hydrogen sulfide + 4 Fe2+ + 2 L-Methionine + 2 5'-Deoxyadenosine + 2 Oxidized [2Fe-2S] ferredoxin (R12423, EC 2.8.1.8). Catalysed by lipoyl synthase: lipA (A1OE_723).
3) From the substrate of step 1: Octanoyl-[acp] <=> [Glycine cleavage system H]-N6-octanoyl-L-lysine. Octanoyl-[acp] + Glycine cleavage system H <=> [Glycine cleavage system H]-N6-octanoyl-L-lysine + Acyl-carrier protein (R12428, EC 2.3.1.181). Catalysed by lipoyl(octanoyl) transferase: lipB.
4) [Glycine cleavage system H]-N6-octanoyl-L-lysine <=> Dihydrolipoylprotein. [Glycine cleavage system H]-N6-octanoyl-L-lysine + [Fe-S] cluster scaffold protein carrying a [4Fe-4S]2+ cluster + 2 S-Adenosyl-L-methionine + 2 Reduced [2Fe-2S] ferredoxin + 8 H+ <=> Dihydrolipoylprotein + [Fe-S] cluster scaffold protein + 2 Hydrogen sulfide + 4 Fe2+ + 2 L-Methionine + 2 5'-Deoxyadenosine + 2 Oxidized [2Fe-2S] ferredoxin (R12424, EC 2.8.1.8). Catalysed by lipoyl synthase: lipA.

Thiamine salvage pathway, HMP/HET => TMP (module M00899, complete in this genome)
1) 5-(2-Hydroxyethyl)-4-methylthiazole <=> 4-Methyl-5-(2-phosphooxyethyl)thiazole. ATP + 5-(2-Hydroxyethyl)-4-methylthiazole <=> ADP + 4-Methyl-5-(2-phosphooxyethyl)thiazole (R04448, EC 2.7.1.50). Catalysed by hydroxyethylthiazole kinase: thiM (A1OE_1023).
2) New starting compound: 4-Amino-5-hydroxymethyl-2-methylpyrimidine <=> 4-Amino-2-methyl-5-(phosphooxymethyl)pyrimidine. ATP + 4-Amino-5-hydroxymethyl-2-methylpyrimidine <=> ADP + 4-Amino-2-methyl-5-(phosphooxymethyl)pyrimidine (R03471, EC 2.7.1.49). Catalysed by hydroxymethylpyrimidine/phosphomethylpyrimidine kinase: thiD (A1OE_521).
3) 4-Amino-2-methyl-5-(phosphooxymethyl)pyrimidine <=> 4-Amino-5-hydroxymethyl-2-methylpyrimidine diphosphate. ATP + 4-Amino-2-methyl-5-(phosphooxymethyl)pyrimidine <=> ADP + 4-Amino-5-hydroxymethyl-2-methylpyrimidine diphosphate (R04509, EC 2.7.4.7). Catalysed by hydroxymethylpyrimidine/phosphomethylpyrimidine kinase: thiD.
4) 4-Amino-5-hydroxymethyl-2-methylpyrimidine diphosphate + 4-Methyl-5-(2-phosphooxyethyl)thiazole <=> Thiamin monophosphate. 4-Amino-5-hydroxymethyl-2-methylpyrimidine diphosphate + 4-Methyl-5-(2-phosphooxyethyl)thiazole <=> Diphosphate + Thiamin monophosphate (R03223, EC 2.5.1.3). Catalysed by thiamine-phosphate pyrophosphorylase: thiE (A1OE_1451).

Serine biosynthesis, glycerate-3P => serine (module M00020, complete in this genome)
1) 3-Phospho-D-glycerate <=> 3-Phosphonooxypyruvate. 3-Phospho-D-glycerate + NAD+ <=> 3-Phosphonooxypyruvate + NADH + H+ (R01513, EC 1.1.1.95). Catalysed by D-3-phosphoglycerate dehydrogenase / 2-oxoglutarate reductase: A1OE_1478.
2) 3-Phosphonooxypyruvate <=> O-Phospho-L-serine. O-Phospho-L-serine + 2-Oxoglutarate <=> 3-Phosphonooxypyruvate + L-Glutamate (R04173, EC 2.6.1.52). Catalysed by phosphoserine aminotransferase: A1OE_319.
3) O-Phospho-L-serine <=> L-Serine. O-Phospho-L-serine + H2O <=> L-Serine + Orthophosphate (R00582, EC 3.1.3.3). Catalysed by phosphoserine phosphatase: serB (A1OE_1299).

Proline biosynthesis, glutamate => proline (module M00015, complete in this genome)
1) L-Glutamate <=> L-Glutamyl 5-phosphate. ATP + L-Glutamate <=> ADP + L-Glutamyl 5-phosphate (R00239, EC 2.7.2.11). Catalysed by glutamate 5-kinase: proB (A1OE_1036).
2) L-Glutamyl 5-phosphate <=> L-Glutamate 5-semialdehyde. L-Glutamate 5-semialdehyde + Orthophosphate + NADP+ <=> L-Glutamyl 5-phosphate + NADPH + H+ (R03313, EC 1.2.1.41). Catalysed by glutamate-5-semialdehyde dehydrogenase: proA (A1OE_1035).
3) L-Glutamate 5-semialdehyde <=> (S)-1-Pyrroline-5-carboxylate. L-Glutamate 5-semialdehyde <=> (S)-1-Pyrroline-5-carboxylate + H2O (R03314). Non-enzymatic.
4) (S)-1-Pyrroline-5-carboxylate <=> L-Proline. L-Proline + NADP+ <=> (S)-1-Pyrroline-5-carboxylate + NADPH + H+ (R01251, EC 1.5.1.2). Catalysed by pyrroline-5-carboxylate reductase: proC (A1OE_34).

Phosphatidylethanolamine (PE) biosynthesis, PA => PS => PE (module M00093, complete in this genome)
1) Phosphatidate <=> CDP-diacylglycerol. CTP + Phosphatidate <=> Diphosphate + CDP-diacylglycerol (R01799, EC 2.7.7.41). Catalysed by phosphatidate cytidylyltransferase: A1OE_816.
2) CDP-diacylglycerol <=> Phosphatidylserine. CDP-diacylglycerol + L-Serine <=> CMP + Phosphatidylserine (R01800, EC 2.7.8.8). Catalysed by CDP-diacylglycerol---serine O-phosphatidyltransferase: pssA (A1OE_883).
3) Phosphatidylserine <=> Phosphatidylethanolamine. Phosphatidylserine <=> Phosphatidylethanolamine + CO2 (R02055, EC 4.1.1.65). Catalysed by phosphatidylserine decarboxylase: A1OE_882.

Arginine biosynthesis, ornithine => arginine (module M00844, complete in this genome)
1) Carbamoyl phosphate + L-Ornithine <=> L-Citrulline. Carbamoyl phosphate + L-Ornithine <=> Orthophosphate + L-Citrulline (R01398, EC 2.1.3.3). Catalysed by ornithine carbamoyltransferase: argF (A1OE_555).
2) L-Citrulline + L-Aspartate <=> N-(L-Arginino)succinate. ATP + L-Citrulline + L-Aspartate <=> AMP + Diphosphate + N-(L-Arginino)succinate (R01954, EC 6.3.4.5). Catalysed by argininosuccinate synthase: argG (A1OE_670).
3) N-(L-Arginino)succinate <=> L-Arginine + Fumarate. N-(L-Arginino)succinate <=> Fumarate + L-Arginine (R01086, EC 4.3.2.1). Catalysed by argininosuccinate lyase: argH (A1OE_636).

CAM (Crassulacean acid metabolism), light (module M00169, complete in this genome)
1) (S)-Malate <=> Pyruvate + CO2. (S)-Malate + NADP+ <=> Pyruvate + CO2 + NADPH + H+ (R00216, EC 1.1.1.40). Catalysed by malate dehydrogenase (oxaloacetate-decarboxylating)(NADP+): A1OE_1279.
2) Pyruvate <=> Phosphoenolpyruvate. ATP + Pyruvate + Orthophosphate <=> AMP + Phosphoenolpyruvate + Diphosphate (R00206, EC 2.7.9.1). Catalysed by pyruvate, orthophosphate dikinase: ppdK (A1OE_154).

Reductive pentose phosphate cycle (Calvin cycle) (module M00165, partly present)
1) CO2 + D-Ribulose 1,5-bisphosphate <=> 3-Phospho-D-glycerate. Reaction R00024. No gene is listed for this step.
2) 3-Phospho-D-glycerate <=> 3-Phospho-D-glyceroyl phosphate. ATP + 3-Phospho-D-glycerate <=> ADP + 3-Phospho-D-glyceroyl phosphate (R01512, EC 2.7.2.3). Catalysed by phosphoglycerate kinase: A1OE_1542.
3) 3-Phospho-D-glyceroyl phosphate <=> D-Glyceraldehyde 3-phosphate. D-Glyceraldehyde 3-phosphate + Orthophosphate + NAD+ <=> 3-Phospho-D-glyceroyl phosphate + NADH + H+ (R01061, EC 1.2.1.12). Catalysed by glyceraldehyde 3-phosphate dehydrogenase (phosphorylating): gap (A1OE_1453).
4) D-Glyceraldehyde 3-phosphate <=> Glycerone phosphate (R01015, EC 5.3.1.1). Catalysed by triosephosphate isomerase (TIM): tpiA (A1OE_627).
5) D-Glyceraldehyde 3-phosphate + Glycerone phosphate <=> D-Fructose 1,6-bisphosphate. D-Fructose 1,6-bisphosphate <=> Glycerone phosphate + D-Glyceraldehyde 3-phosphate (R01068, EC 4.1.2.13). Catalysed by fructose-bisphosphate aldolase, class I: A1OE_1452.
6) D-Fructose 1,6-bisphosphate <=> D-Fructose 6-phosphate. D-Fructose 1,6-bisphosphate + H2O <=> D-Fructose 6-phosphate + Orthophosphate (R00762, EC 3.1.3.11). Catalysed by fructose-1,6-bisphosphatase II / sedoheptulose-1,7-bisphosphatase: glpX (A1OE_1264).
7) D-Fructose 6-phosphate + D-Glyceraldehyde 3-phosphate <=> D-Erythrose 4-phosphate + D-Xylulose 5-phosphate. Reaction R01067 (tkt), as in step 1 of module M00007.
8) D-Erythrose 4-phosphate + Glycerone phosphate <=> Sedoheptulose 1,7-bisphosphate. Sedoheptulose 1,7-bisphosphate <=> Glycerone phosphate + D-Erythrose 4-phosphate (R01829, EC 4.1.2.13). Catalysed by fructose-bisphosphate aldolase, class I: A1OE_1452.
9) From the product of step 7: D-Erythrose 4-phosphate + D-Fructose 6-phosphate <=> Sedoheptulose 7-phosphate + D-Glyceraldehyde 3-phosphate. Reaction R08575 (talC), as in step 2 of module M00007.
10) From the product of step 8: Sedoheptulose 1,7-bisphosphate <=> Sedoheptulose 7-phosphate. Sedoheptulose 1,7-bisphosphate + H2O <=> Sedoheptulose 7-phosphate + Orthophosphate (R01845, EC 3.1.3.11, 3.1.3.37). Catalysed by fructose-1,6-bisphosphatase II / sedoheptulose-1,7-bisphosphatase: glpX.
11) Sedoheptulose 7-phosphate + D-Glyceraldehyde 3-phosphate <=> D-Ribose 5-phosphate + D-Xylulose 5-phosphate. Reaction R01641 (tkt), as in step 3 of module M00007.
12) D-Ribose 5-phosphate <=> D-Ribulose 5-phosphate. Reaction R01056 (rpiB), as in step 5 of module M00007.
13) From the product of step 11: D-Xylulose 5-phosphate <=> D-Ribulose 5-phosphate. Reaction R01529 (rpe), as in step 4 of module M00007.
14) D-Ribulose 5-phosphate <=> D-Ribulose 1,5-bisphosphate. Reaction R01523. No gene is listed for this step.

Tetrahydrofolate biosynthesis, GTP => THF (module M00126, partly present)
1) GTP <=> Formamidopyrimidine nucleoside triphosphate. GTP + H2O <=> Formamidopyrimidine nucleoside triphosphate (R00428, EC 3.5.4.16). Catalysed by GTP cyclohydrolase IA: folE (A1OE_618).
2) Formamidopyrimidine nucleoside triphosphate <=> 2,5-Diaminopyrimidine nucleoside triphosphate. Formamidopyrimidine nucleoside triphosphate + H2O <=> 2,5-Diaminopyrimidine nucleoside triphosphate + Formate (R05046, EC 3.5.4.16). Catalysed by GTP cyclohydrolase IA: folE.
3) 2,5-Diaminopyrimidine nucleoside triphosphate <=> 2,5-Diamino-6-(5'-triphosphoryl-3',4'-trihydroxy-2'-oxopentyl)-amino-4-oxopyrimidine (R05048, EC 3.5.4.16). Catalysed by GTP cyclohydrolase IA: folE.
4) 2,5-Diamino-6-(5'-triphosphoryl-3',4'-trihydroxy-2'-oxopentyl)-amino-4-oxopyrimidine <=> 7,8-Dihydroneopterin 3'-triphosphate. 7,8-Dihydroneopterin 3'-triphosphate + H2O <=> 2,5-Diamino-6-(5'-triphosphoryl-3',4'-trihydroxy-2'-oxopentyl)-amino-4-oxopyrimidine (R04639, EC 3.5.4.16). Catalysed by GTP cyclohydrolase IA: folE.
5) 7,8-Dihydroneopterin 3'-triphosphate <=> Dihydroneopterin phosphate. Reaction R04638. No gene is listed for this step.
6) Dihydroneopterin phosphate <=> 7,8-Dihydroneopterin. Reaction R04621. No gene is listed for this step.
7) 7,8-Dihydroneopterin <=> 6-(Hydroxymethyl)-7,8-dihydropterin. 7,8-Dihydroneopterin <=> Glycolaldehyde + 6-(Hydroxymethyl)-7,8-dihydropterin (R03504, EC 4.1.2.25). Catalysed by 7,8-dihydroneopterin aldolase/epimerase/oxygenase: folB (A1OE_1305).
8) 6-(Hydroxymethyl)-7,8-dihydropterin <=> 6-Hydroxymethyl-7,8-dihydropterin diphosphate. ATP + 6-(Hydroxymethyl)-7,8-dihydropterin <=> AMP + 6-Hydroxymethyl-7,8-dihydropterin diphosphate (R03503, EC 2.7.6.3). Catalysed by 2-amino-4-hydroxy-6-hydroxymethyldihydropteridine diphosphokinase: folK (A1OE_1440).
9) From the product of step 7: 6-(Hydroxymethyl)-7,8-dihydropterin <=> Dihydropteroate. 6-(Hydroxymethyl)-7,8-dihydropterin + 4-Aminobenzoate <=> Dihydropteroate + H2O (R03066, EC 2.5.1.15). Catalysed by dihydropteroate synthase: folP (A1OE_519).
10) From the product of step 8: 6-Hydroxymethyl-7,8-dihydropterin diphosphate <=> Dihydropteroate. 6-Hydroxymethyl-7,8-dihydropterin diphosphate + 4-Aminobenzoate <=> Diphosphate + Dihydropteroate (R03067, EC 2.5.1.15). Catalysed by dihydropteroate synthase: folP.
11) Dihydropteroate <=> Dihydrofolate. ATP + Dihydropteroate + L-Glutamate <=> ADP + Orthophosphate + Dihydrofolate (R02237, EC 6.3.2.12, 6.3.2.17). Catalysed by dihydrofolate synthase / folylpolyglutamate synthase: folC (A1OE_572).
12) Dihydrofolate <=> Tetrahydrofolate. Tetrahydrofolate + NAD+ <=> Dihydrofolate + NADH + H+ (R00936, EC 1.5.1.3). Catalysed by dihydrofolate reductase: dhfrIII (A1OE_765). Alternatively: Tetrahydrofolate + NADP+ <=> Dihydrofolate + NADPH + H+ (R00939, EC 1.5.1.3). Catalysed by dihydrofolate reductase: dhfrIII.

Histidine biosynthesis, PRPP => histidine (module M00026, partly present)
1) 5-Phospho-alpha-D-ribose 1-diphosphate <=> 1-(5-Phospho-D-ribosyl)-ATP. 1-(5-Phospho-D-ribosyl)-ATP + Diphosphate <=> ATP + 5-Phospho-alpha-D-ribose 1-diphosphate (R01071, EC 2.4.2.17). Catalysed by ATP phosphoribosyltransferase: hisG (A1OE_310); ATP phosphoribosyltransferase regulatory subunit: A1OE_147.
2) 1-(5-Phospho-D-ribosyl)-ATP <=> Phosphoribosyl-AMP. 1-(5-Phospho-D-ribosyl)-ATP + H2O <=> Phosphoribosyl-AMP + Diphosphate (R04035, EC 3.6.1.31). Catalysed by phosphoribosyl-ATP pyrophosphohydrolase: A1OE_191.
3) Phosphoribosyl-AMP <=> 5-(5-Phospho-D-ribosylaminoformimino)-1-(5-phosphoribosyl)-imidazole-4-carboxamide. Phosphoribosyl-AMP + H2O <=> 5-(5-Phospho-D-ribosylaminoformimino)-1-(5-phosphoribosyl)-imidazole-4-carboxamide (R04037, EC 3.5.4.19). Catalysed by phosphoribosyl-AMP cyclohydrolase: A1OE_272.
4) 5-(5-Phospho-D-ribosylaminoformimino)-1-(5-phosphoribosyl)-imidazole-4-carboxamide <=> N-(5'-Phospho-D-1'-ribulosylformimino)-5-amino-1-(5''-phospho-D-ribosyl)-4-imidazolecarboxamide (R04640, EC 5.3.1.16). Catalysed by phosphoribosylformimino-5-aminoimidazole carboxamide ribotide isomerase: hisA (A1OE_189).
5) N-(5'-Phospho-D-1'-ribulosylformimino)-5-amino-1-(5''-phospho-D-ribosyl)-4-imidazolecarboxamide <=> D-erythro-1-(Imidazol-4-yl)glycerol 3-phosphate. N-(5'-Phospho-D-1'-ribulosylformimino)-5-amino-1-(5''-phospho-D-ribosyl)-4-imidazolecarboxamide + L-Glutamine <=> D-erythro-1-(Imidazol-4-yl)glycerol 3-phosphate + 1-(5'-Phosphoribosyl)-5-amino-4-imidazolecarboxamide + L-Glutamate (R04558, EC 4.3.2.10). Catalysed by imidazole glycerol-phosphate synthase subunit HisF: A1OE_190; imidazole glycerol-phosphate synthase subunit HisH: hisH (A1OE_27).
6) D-erythro-1-(Imidazol-4-yl)glycerol 3-phosphate <=> 3-(Imidazol-4-yl)-2-oxopropyl phosphate. D-erythro-1-(Imidazol-4-yl)glycerol 3-phosphate <=> 3-(Imidazol-4-yl)-2-oxopropyl phosphate + H2O (R03457, EC 4.2.1.19). Catalysed by imidazoleglycerol-phosphate dehydratase: A1OE_26.
7) 3-(Imidazol-4-yl)-2-oxopropyl phosphate <=> L-Histidinol phosphate. L-Histidinol phosphate + 2-Oxoglutarate <=> 3-(Imidazol-4-yl)-2-oxopropyl phosphate + L-Glutamate (R03243, EC 2.6.1.9). Catalysed by histidinol-phosphate aminotransferase: A1OE_741.
8) L-Histidinol phosphate <=> L-Histidinol. Reaction R03013. No gene is listed for this step.
9) L-Histidinol <=> L-Histidinal. L-Histidinol + NAD+ <=> L-Histidinal + NADH + H+ (R03012, EC 1.1.1.23). Catalysed by histidinol dehydrogenase: hisD (A1OE_311).
10) L-Histidinal <=> L-Histidine. L-Histidinal + H2O + NAD+ <=> L-Histidine + NADH + H+ (R01163, EC 1.1.1.23). Catalysed by histidinol dehydrogenase: hisD.

Riboflavin biosynthesis, plants and bacteria, GTP => riboflavin/FMN/FAD (module M00125, partly present)
1) GTP <=> 2,5-Diamino-6-(5-phospho-D-ribosylamino)pyrimidin-4(3H)-one. GTP + 4 H2O <=> Formate + 2,5-Diamino-6-(5-phospho-D-ribosylamino)pyrimidin-4(3H)-one + 2 Orthophosphate (R00425, EC 3.5.4.25). Catalysed by GTP cyclohydrolase II: ribA (A1OE_542); 3,4-dihydroxy 2-butanone 4-phosphate synthase / GTP cyclohydrolase II: ribB (A1OE_844).
2) 2,5-Diamino-6-(5-phospho-D-ribosylamino)pyrimidin-4(3H)-one <=> 5-Amino-6-(5'-phosphoribosylamino)uracil. 2,5-Diamino-6-(5-phospho-D-ribosylamino)pyrimidin-4(3H)-one + H2O <=> 5-Amino-6-(5'-phosphoribosylamino)uracil + Ammonia (R03459, EC 3.5.4.26). Catalysed by diaminohydroxyphosphoribosylaminopyrimidine deaminase / 5-amino-6-(5-phosphoribosylamino)uracil reductase: ribD (A1OE_842).
3) 5-Amino-6-(5'-phosphoribosylamino)uracil <=> 5-Amino-6-(5'-phospho-D-ribitylamino)uracil. 5-Amino-6-(5'-phospho-D-ribitylamino)uracil + NADP+ <=> 5-Amino-6-(5'-phosphoribosylamino)uracil + NADPH + H+ (R03458, EC 1.1.1.193). Catalysed by diaminohydroxyphosphoribosylaminopyrimidine deaminase / 5-amino-6-(5-phosphoribosylamino)uracil reductase: ribD.
4) 5-Amino-6-(5'-phospho-D-ribitylamino)uracil <=> 5-Amino-6-(1-D-ribitylamino)uracil. Reaction R07280. No gene is listed for this step.
5) New starting compound: D-Ribulose 5-phosphate <=> L-3,4-Dihydroxybutan-2-one 4-phosphate. D-Ribulose 5-phosphate <=> L-3,4-Dihydroxybutan-2-one 4-phosphate + Formate (R07281, EC 4.1.99.12). Catalysed by 3,4-dihydroxy 2-butanone 4-phosphate synthase / GTP cyclohydrolase II: ribB.
6) 5-Amino-6-(1-D-ribitylamino)uracil + L-3,4-Dihydroxybutan-2-one 4-phosphate <=> 6,7-Dimethyl-8-(D-ribityl)lumazine. 5-Amino-6-(1-D-ribitylamino)uracil + L-3,4-Dihydroxybutan-2-one 4-phosphate <=> 6,7-Dimethyl-8-(D-ribityl)lumazine + 2 H2O + Orthophosphate (R04457, EC 2.5.1.78). Catalysed by 6,7-dimethyl-8-ribityllumazine synthase: ribH (A1OE_845).
7) 6,7-Dimethyl-8-(D-ribityl)lumazine <=> Riboflavin. 2 6,7-Dimethyl-8-(D-ribityl)lumazine <=> Riboflavin + 5-Amino-6-(1-D-ribitylamino)uracil (R00066, EC 2.5.1.9). Catalysed by riboflavin synthase: ribE (A1OE_843).
8) Riboflavin <=> FMN. ATP + Riboflavin <=> ADP + FMN (R00549, EC 2.7.1.26). Catalysed by riboflavin kinase / FMN adenylyltransferase: ribF (A1OE_1505).
9) FMN <=> FAD. ATP + FMN <=> Diphosphate + FAD (R00161, EC 2.7.7.2). Catalysed by riboflavin kinase / FMN adenylyltransferase: ribF.

Deoxyribonucleotide biosynthesis, ADP/GDP/CDP/UDP => dATP/dGTP/dCTP/dUTP (module M00053, partly present)
1) ADP <=> dADP. dADP + Thioredoxin disulfide + H2O <=> Thioredoxin + ADP (R02017, EC 1.17.4.1). Catalysed by ribonucleoside-diphosphate reductase alpha chain: A1OE_1136.
2) dADP <=> dATP. ATP + dADP <=> ADP + dATP (R01137, EC 2.7.4.6). Catalysed by nucleoside-diphosphate kinase: A1OE_1419.
3) New starting compound: GDP <=> dGDP. dGDP + Thioredoxin disulfide + H2O <=> GDP + Thioredoxin (R02019, EC 1.17.4.1). Catalysed by ribonucleoside-diphosphate reductase alpha chain: A1OE_1136.
4) dGDP <=> dGTP. ATP + dGDP <=> ADP + dGTP (R01857, EC 2.7.4.6). Catalysed by nucleoside-diphosphate kinase: A1OE_1419.
5) New starting compound: CDP <=> dCDP. dCDP + Thioredoxin disulfide + H2O <=> Thioredoxin + CDP (R02024, EC 1.17.4.1). Catalysed by ribonucleoside-diphosphate reductase alpha chain: A1OE_1136.
6) dCDP <=> dCTP. ATP + dCDP <=> ADP + dCTP (R02326, EC 2.7.4.6). Catalysed by nucleoside-diphosphate kinase: A1OE_1419.
7) New starting compound: UDP <=> dUDP. dUDP + Thioredoxin disulfide + H2O <=> Thioredoxin + UDP (R02018, EC 1.17.4.1). Catalysed by ribonucleoside-diphosphate reductase alpha chain: A1OE_1136.
8) dUDP <=> dUTP. ATP + dUDP <=> ADP + dUTP (R02331, EC 2.7.4.6). Catalysed by nucleoside-diphosphate kinase: A1OE_1419.

KDO2-lipid A biosynthesis, Raetz pathway, LpxL-LpxM type (module M00060, partly present)
1) UDP-N-acetyl-alpha-D-glucosamine <=> UDP-3-O-(3-hydroxytetradecanoyl)-N-acetylglucosamine. (3R)-3-Hydroxytetradecanoyl-[acyl-carrier protein] + UDP-N-acetyl-alpha-D-glucosamine <=> Acyl-carrier protein + UDP-3-O-(3-hydroxytetradecanoyl)-N-acetylglucosamine (R04567, EC 2.3.1.129). Catalysed by UDP-N-acetylglucosamine acyltransferase: lpxA (A1OE_824).
2) UDP-3-O-(3-hydroxytetradecanoyl)-N-acetylglucosamine <=> UDP-3-O-(3-hydroxytetradecanoyl)-D-glucosamine. UDP-3-O-(3-hydroxytetradecanoyl)-N-acetylglucosamine + H2O <=> UDP-3-O-(3-hydroxytetradecanoyl)-D-glucosamine + Acetate (R04587, EC 3.5.1.108). Catalysed by UDP-3-O-[3-hydroxymyristoyl] N-acetylglucosamine deacetylase: lpxC (A1OE_1205).
3) UDP-3-O-(3-hydroxytetradecanoyl)-D-glucosamine <=> UDP-2,3-bis(3-hydroxytetradecanoyl)glucosamine. UDP-3-O-(3-hydroxytetradecanoyl)-D-glucosamine + (3R)-3-Hydroxytetradecanoyl-[acyl-carrier protein] <=> UDP-2,3-bis(3-hydroxytetradecanoyl)glucosamine + Acyl-carrier protein (R04550, EC 2.3.1.191). Catalysed by UDP-3-O-[3-hydroxymyristoyl] glucosamine N-acyltransferase: lpxD (A1OE_822).
4) UDP-2,3-bis(3-hydroxytetradecanoyl)glucosamine <=> Lipid X. UDP-2,3-bis(3-hydroxytetradecanoyl)glucosamine + H2O <=> UMP + Lipid X (R04549, EC 3.6.1.54). Catalysed by UDP-2,3-diacylglucosamine hydrolase: A1OE_825.
5) UDP-2,3-bis(3-hydroxytetradecanoyl)glucosamine + Lipid X <=> Lipid A disaccharide. UDP-2,3-bis(3-hydroxytetradecanoyl)glucosamine + Lipid X <=> UDP + Lipid A disaccharide (R04606, EC 2.4.1.182). Catalysed by lipid-A-disaccharide synthase: lpxB (A1OE_826).
6) Lipid A disaccharide <=> 2,3,2'3'-Tetrakis(3-hydroxytetradecanoyl)-D-glucosaminyl-1,6-beta-D-glucosamine 1,4'-bisphosphate. ATP + Lipid A disaccharide <=> ADP + 2,3,2'3'-Tetrakis(3-hydroxytetradecanoyl)-D-glucosaminyl-1,6-beta-D-glucosamine 1,4'-bisphosphate (R04657, EC 2.7.1.130). Catalysed by tetraacyldisaccharide 4'-kinase: lpxK (A1OE_1406).
7) 2,3,2'3'-Tetrakis(3-hydroxytetradecanoyl)-D-glucosaminyl-1,6-beta-D-glucosamine 1,4'-bisphosphate <=> 3-Deoxy-D-manno-octulosonyl-lipid IV(A). 2,3,2'3'-Tetrakis(3-hydroxytetradecanoyl)-D-glucosaminyl-1,6-beta-D-glucosamine 1,4'-bisphosphate + CMP-3-deoxy-D-manno-octulosonate <=> 3-Deoxy-D-manno-octulosonyl-lipid IV(A) + CMP (R04658, EC 2.4.99.12). Catalysed by 3-deoxy-D-manno-octulosonic-acid transferase: A1OE_1407.
8) 3-Deoxy-D-manno-octulosonyl-lipid IV(A) <=> KDO2-lipid IVA. 3-Deoxy-D-manno-octulosonyl-lipid IV(A) + CMP-3-deoxy-D-manno-octulosonate <=> KDO2-lipid IVA + CMP (R05074, EC 2.4.99.13). Catalysed by 3-deoxy-D-manno-octulosonic-acid transferase: A1OE_1407.
9) KDO2-lipid IVA <=> Lauroyl-KDO2-lipid IV(A). Reaction R05146. No gene is listed for this step.
10) Lauroyl-KDO2-lipid IV(A) <=> KDO2-lipid A. Reaction R05075. No gene is listed for this step.

C5 isoprenoid biosynthesis, non-mevalonate pathway (module M00096, partly present)
1) D-Glyceraldehyde 3-phosphate + Pyruvate <=> 1-Deoxy-D-xylulose 5-phosphate. Pyruvate + D-Glyceraldehyde 3-phosphate <=> 1-Deoxy-D-xylulose 5-phosphate + CO2 (R05636, EC 2.2.1.7). Catalysed by 1-deoxy-D-xylulose-5-phosphate synthase: dxs (A1OE_1097).
2) 1-Deoxy-D-xylulose 5-phosphate <=> 2-C-Methyl-D-erythritol 4-phosphate. 2-C-Methyl-D-erythritol 4-phosphate + NADP+ <=> 1-Deoxy-D-xylulose 5-phosphate + NADPH + H+ (R05688, EC 1.1.1.267). Catalysed by 1-deoxy-D-xylulose-5-phosphate reductoisomerase: dxr (A1OE_817).
3) 2-C-Methyl-D-erythritol 4-phosphate <=> 4-(Cytidine 5'-diphospho)-2-C-methyl-D-erythritol. 2-C-Methyl-D-erythritol 4-phosphate + CTP <=> 4-(Cytidine 5'-diphospho)-2-C-methyl-D-erythritol + Diphosphate (R05633, EC 2.7.7.60). Catalysed by 2-C-methyl-D-erythritol 4-phosphate cytidylyltransferase / 2-C-methyl-D-erythritol 2,4-cyclodiphosphate synthase: ispD (A1OE_1422).
4) 4-(Cytidine 5'-diphospho)-2-C-methyl-D-erythritol <=> 2-Phospho-4-(cytidine 5'-diphospho)-2-C-methyl-D-erythritol. 4-(Cytidine 5'-diphospho)-2-C-methyl-D-erythritol + ATP <=> 2-Phospho-4-(cytidine 5'-diphospho)-2-C-methyl-D-erythritol + ADP (R05634, EC 2.7.1.148). Catalysed by 4-diphosphocytidyl-2-C-methyl-D-erythritol kinase: A1OE_331.
5) 2-Phospho-4-(cytidine 5'-diphospho)-2-C-methyl-D-erythritol <=> 2-C-Methyl-D-erythritol 2,4-cyclodiphosphate. 2-Phospho-4-(cytidine 5'-diphospho)-2-C-methyl-D-erythritol <=> 2-C-Methyl-D-erythritol 2,4-cyclodiphosphate + CMP (R05637, EC 4.6.1.12). Catalysed by 2-C-methyl-D-erythritol 4-phosphate cytidylyltransferase / 2-C-methyl-D-erythritol 2,4-cyclodiphosphate synthase: ispD.
6) 2-C-Methyl-D-erythritol 2,4-cyclodiphosphate <=> 1-Hydroxy-2-methyl-2-butenyl 4-diphosphate. 2-C-Methyl-D-erythritol 2,4-cyclodiphosphate + 2 Reduced ferredoxin <=> 1-Hydroxy-2-methyl-2-butenyl 4-diphosphate + H2O + 2 Oxidized ferredoxin (R08689, EC 1.17.7.1). Catalysed by (E)-4-hydroxy-3-methylbut-2-enyl-diphosphate synthase: ispG (A1OE_702). Alternatively: 1-Hydroxy-2-methyl-2-butenyl 4-diphosphate + H2O + Oxidized flavodoxin <=> 2-C-Methyl-D-erythritol 2,4-cyclodiphosphate + Reduced flavodoxin (R10859, EC 1.17.7.3). Catalysed by (E)-4-hydroxy-3-methylbut-2-enyl-diphosphate synthase: ispG.
7) 1-Hydroxy-2-methyl-2-butenyl 4-diphosphate <=> Isopentenyl diphosphate. 1-Hydroxy-2-methyl-2-butenyl 4-diphosphate + 2 Reduced ferredoxin + 2 H+ <=> Isopentenyl diphosphate + 2 Oxidized ferredoxin + H2O (R05884, EC 1.17.7.4). Catalysed by 4-hydroxy-3-methylbut-2-en-1-yl diphosphate reductase: ispH (A1OE_13).
8) Isopentenyl diphosphate <=> Dimethylallyl diphosphate. Reaction R01123. No gene is listed for this step.

Pimeloyl-ACP biosynthesis, BioC-BioH pathway, malonyl-ACP => pimeloyl-ACP (module M00572, partly present)
1) Malonyl-[acyl-carrier protein] <=> Malonyl-[acp] methyl ester. Reaction R09543. No gene is listed for this step.
2) Malonyl-[acp] methyl ester <=> 3-Ketoglutaryl-[acp] methyl ester. Malonyl-[acp] methyl ester + Malonyl-[acyl-carrier protein] <=> 3-Ketoglutaryl-[acp] methyl ester + CO2 + Acyl-carrier protein (R10115, EC 2.3.1.179, 2.3.1.41). Catalysed by 3-oxoacyl-[acyl-carrier-protein] synthase I: A1OE_113; 3-oxoacyl-[acyl-carrier-protein] synthase II: fabF.
3) 3-Ketoglutaryl-[acp] methyl ester <=> 3-Hydroxyglutaryl-[acp] methyl ester. 3-Ketoglutaryl-[acp] methyl ester + NADPH + H+ <=> 3-Hydroxyglutaryl-[acp] methyl ester + NADP+ (R10116, EC 1.1.1.100). Catalysed by 3-oxoacyl-[acyl-carrier protein] reductase: fabG.
4) 3-Hydroxyglutaryl-[acp] methyl ester <=> Enoylglutaryl-[acp] methyl ester. 3-Hydroxyglutaryl-[acp] methyl ester <=> Enoylglutaryl-[acp] methyl ester + H2O (R10117, EC 4.2.1.59). Catalysed by 3-hydroxyacyl-[acyl-carrier-protein] dehydratase: fabZ.
5) Enoylglutaryl-[acp] methyl ester <=> Glutaryl-[acp] methyl ester. Enoylglutaryl-[acp] methyl ester + NADPH + H+ <=> Glutaryl-[acp] methyl ester + NADP+ (R10118, EC 1.3.1.10). Catalysed by enoyl-[acyl-carrier protein] reductase I: A1OE_114, fabI.
6) Glutaryl-[acp] methyl ester <=> 3-Ketopimeloyl-[acp] methyl ester. Glutaryl-[acp] methyl ester + Malonyl-[acyl-carrier protein] <=> 3-Ketopimeloyl-[acp] methyl ester + CO2 + Acyl-carrier protein (R10119, EC 2.3.1.179, 2.3.1.41). Catalysed by 3-oxoacyl-[acyl-carrier-protein] synthase I: A1OE_113; 3-oxoacyl-[acyl-carrier-protein] synthase II: fabF.
7) 3-Ketopimeloyl-[acp] methyl ester <=> 3-Hydroxypimeloyl-[acp] methyl ester. 3-Ketopimeloyl-[acp] methyl ester + NADPH + H+ <=> 3-Hydroxypimeloyl-[acp] methyl ester + NADP+ (R10120, EC 1.1.1.100). Catalysed by 3-oxoacyl-[acyl-carrier protein] reductase: fabG.
8) 3-Hydroxypimeloyl-[acp] methyl ester <=> Enoylpimeloyl-[acp] methyl ester. 3-Hydroxypimeloyl-[acp] methyl ester <=> Enoylpimeloyl-[acp] methyl ester + H2O (R10121, EC 4.2.1.59). Catalysed by 3-hydroxyacyl-[acyl-carrier-protein] dehydratase: fabZ.
9) Enoylpimeloyl-[acp] methyl ester <=> Pimeloyl-[acyl-carrier protein] methyl ester. Enoylpimeloyl-[acp] methyl ester + NADPH + H+ <=> Pimeloyl-[acyl-carrier protein] methyl ester + NADP+ (R10122, EC 1.3.1.10). Catalysed by enoyl-[acyl-carrier protein] reductase I: A1OE_114, fabI.
10) Pimeloyl-[acyl-carrier protein] methyl ester <=> Pimeloyl-[acyl-carrier protein]. Reaction R09725. No gene is listed for this step.

Gluconeogenesis, oxaloacetate => fructose-6P (module M00003, partly present)
1) Oxaloacetate <=> Phosphoenolpyruvate. Reaction R00431 or R00726 or R00341. No gene is listed for this step.
2) Phosphoenolpyruvate <=> 2-Phospho-D-glycerate. 2-Phospho-D-glycerate <=> Phosphoenolpyruvate + H2O (R00658, EC 4.2.1.11). Catalysed by enolase 1/2/3: eno (A1OE_634).
3) 2-Phospho-D-glycerate <=> 3-Phospho-D-glycerate (R01518, EC 5.4.2.12). Catalysed by 2,3-bisphosphoglycerate-independent phosphoglycerate mutase: gpmI (A1OE_708).
4) 3-Phospho-D-glycerate <=> 3-Phospho-D-glyceroyl phosphate. Reaction R01512 (A1OE_1542), as in step 2 of module M00165.
5) 3-Phospho-D-glyceroyl phosphate <=> D-Glyceraldehyde 3-phosphate. Reaction R01061 (gap), as in step 3 of module M00165.
6) D-Glyceraldehyde 3-phosphate <=> Glycerone phosphate. Reaction R01015 (tpiA), as in step 4 of module M00165.
7) Glycerone phosphate + D-Glyceraldehyde 3-phosphate <=> D-Fructose 1,6-bisphosphate. Reaction R01068 (A1OE_1452), as in step 5 of module M00165.
8) D-Fructose 1,6-bisphosphate <=> D-Fructose 6-phosphate. Reaction R00762 (glpX), as in step 6 of module M00165.

Pentose phosphate pathway (Pentose phosphate cycle) (module M00004, partly present)
1) beta-D-Glucose 6-phosphate <=> D-Glucono-1,5-lactone 6-phosphate. Reaction R02736 or R10907. No gene is listed for this step.
2) D-Glucono-1,5-lactone 6-phosphate <=> 6-Phospho-D-gluconate. Reaction R02035. No gene is listed for this step.
3) 6-Phospho-D-gluconate <=> D-Ribulose 5-phosphate. Reaction R01528 or R10221. No gene is listed for this step.
